One subsystem of SRR9274575.asm1 (Gibbons-Lab/2021_microbiome_course_data), a genome-scale metabolic model of an organism or community that the file does not name: 165 reactions and 105 genes (part 1 of 2).
The model file names no subsystems; reactions are grouped by the subsystem or pathway that their identifiers have in BiGG, VMH, KEGG or MetaCyc, so a group may be only a fragment of its pathway.

1. 2 Phosphoglycolate transport inout via proton symport
   2-Phosphoglycolate [extracellular space] + H+ [extracellular space] <-> 2-Phosphoglycolate [cytosol] + H+ [cytosol]
   MetaNetX MNXR94822

2. 3 methylbutanoic acid transport H symport
   3 methylbutanoic acid [cytosol] + H+ [cytosol] <-> 3 methylbutanoic acid [extracellular space] + H+ [extracellular space]

3. MNXR68734
   4-Hydroxy-benzyl alcohol [extracellular space] <-> 4-Hydroxy-benzyl alcohol [cytosol]

4. Trans-4-Hydroxy-L-proline transport (transport mechanism unknown - evidence from biolog data)
   Trans 4 Hydroxy L proline [extracellular space] <-> Trans 4 Hydroxy L proline [cytosol]

5. Acetoacetate transport (transport mechanism unknown - evidence from biolog data)
   Acetoacetate [extracellular space] <-> Acetoacetate [cytosol]

6. N-Acetyl-D-glucosamine transport via PEP:Pyr PTS
   N-Acetyl-D-glucosamine [extracellular space] + Phosphoenolpyruvate [cytosol] -> N-Acetyl-D-glucosamine 6-phosphate [cytosol] + Pyruvate [cytosol]
   Genes: k141_19_137 or k141_28_49 or (k141_19_137 and k141_28_49)
   MetaNetX MNXR95253

7. Galactose transport via PTS
   D-Galactose [extracellular space] + Phosphoenolpyruvate [cytosol] <-> D-Galactose 6-phosphate [cytosol] + Pyruvate [cytosol]
   Genes: k141_28_49

8. L-alanine transport via ABC system
   L-Alanine [extracellular space] + ATP [cytosol] + H2O [cytosol] -> ADP [cytosol] + L-Alanine [cytosol] + H+ [cytosol] + Phosphate [cytosol]
   Genes: k141_14_32 or k141_21_24 or k141_48_82 or k141_66_33 or (k141_19_44 and k141_19_45 and k141_19_46 and k141_19_47)
   MetaNetX MNXR95703

9. ARBT6Pt
   Arbutin 6-phosphate [extracellular space] <-> Arbutin 6-phosphate [cytosol]

10. Arbutin transport via PEPPyr PTS
   Arbutin [extracellular space] + Phosphoenolpyruvate [cytosol] -> Arbutin 6-phosphate [cytosol] + Pyruvate [cytosol]
   Genes: k141_28_49 or (k141_19_137 and k141_28_49)
   Rhea 34943, 34944; MetaNetX MNXR95932

11. L-arabinose transport via ABC system, EC 3.6.3.17
   L-Arabinose [extracellular space] + ATP [cytosol] + H2O [cytosol] -> ADP [cytosol] + L-Arabinose [cytosol] + H+ [cytosol] + Phosphate [cytosol]
   Genes: k141_10_14 or (k141_13_11 and k141_26_186 and k141_5_32)
   MetaNetX MNXR95935

12. L-arabinose transport via proton symport
   L-Arabinose [extracellular space] + H+ [extracellular space] -> L-Arabinose [cytosol] + H+ [cytosol]
   Genes: k141_10_15 or k141_5_31
   MetaNetX MNXR95936

13. L-ascorbate transport via PEP:Pyr PTS
   L-Ascorbate [extracellular space] + Phosphoenolpyruvate [cytosol] -> L-ascorbate-6-phosphate [cytosol] + Pyruvate [cytosol]
   Genes: k141_28_49

14. Arsenite transport via diffusion (extracellular to cytoplasm)
   Arsenite [cytosol] <-> Arsenite [extracellular space]

15. L-aspartate transport via ABC system, EC 3.6.3.21
   L-Aspartate [extracellular space] + ATP [cytosol] + H2O [cytosol] -> ADP [cytosol] + L-Aspartate [cytosol] + H+ [cytosol] + Phosphate [cytosol]
   Genes: k141_14_32 or k141_21_24 or k141_48_82 or k141_66_33 or (k141_14_32 and k141_48_82)
   Rhea 29039, 29040; MetaNetX MNXR96103

16. Beta Alanine transport in via proton symport
   Beta-Alanine [extracellular space] + H+ [extracellular space] -> Beta-Alanine [cytosol] + H+ [cytosol]
   Genes: k141_63_39
   Rhea 29459, 29460; MetaNetX MNXR96212

17. Biotin ABC transporter
   ATP [cytosol] + Biotin [extracellular space] + H2O [cytosol] -> ADP [cytosol] + Biotin [cytosol] + H+ [cytosol] + Phosphate [cytosol]
   Genes: k141_68_7

18. Calcium efflux  via ABC system, EC 3.6.3.8
   ATP [cytosol] + Calcium [cytosol] + H2O [cytosol] -> ADP [cytosol] + Calcium [extracellular space] + H+ [cytosol] + Phosphate [cytosol]
   Genes: k141_62_1
   Rhea 18105, 18106; MetaNetX MNXR96435

19. Cadmium transport out via ABC system, EC 3.6.3.3, 3.6.3.46
   ATP [cytosol] + Cadmium [cytosol] + H2O [cytosol] -> ADP [cytosol] + Cadmium [extracellular space] + H+ [cytosol] + Phosphate [cytosol]
   Genes: k141_52_77
   Rhea 12132, 12133; MetaNetX MNXR96495

20. Cellobiose transport via ATP transporter
   ATP [cytosol] + Cellobiose [extracellular space] + H2O [cytosol] -> ADP [cytosol] + Cellobiose [cytosol] + H+ [cytosol] + Phosphate [cytosol]
   Genes: k141_21_34 and k141_32_23 and k141_5_91
   MetaNetX MNXR96587

21. Choline transport via ABC system
   ATP [cytosol] + Choline [extracellular space] + H2O [cytosol] -> ADP [cytosol] + Choline [cytosol] + H+ [cytosol] + Phosphate [cytosol]
   Genes: k141_19_93 or (k141_39_32 and k141_41_9 and k141_63_57)
   Rhea 38715, 38716; MetaNetX MNXR96691

22. Choline sulfate transport in via ABC system
   ATP [cytosol] + Choline sulfate [extracellular space] + H2O [cytosol] -> ADP [cytosol] + Choline sulfate [cytosol] + H+ [cytosol] + Phosphate [cytosol]
   Genes: k141_19_93
   MetaNetX MNXR96706

23. COAt
   CoA [extracellular space] <-> CoA [cytosol]
   MetaNetX MNXR96815

24. L-carnitine transport via ABC system
   ATP [cytosol] + L-Carnitine [extracellular space] + H2O [cytosol] -> ADP [cytosol] + L-Carnitine [cytosol] + H+ [cytosol] + Phosphate [cytosol]
   Genes: k141_19_93
   Rhea 38719, 38720; MetaNetX MNXR96905

25. Cytosine transport in via proton symport
   Cytosine [extracellular space] + H+ [extracellular space] -> Cytosine [cytosol] + H+ [cytosol]
   Rhea 29935, 29936; MetaNetX MNXR96929

26. L-cysteine transport via ABC system, EC 3.6.3.21
   ATP [cytosol] + L-Cysteine [extracellular space] + H2O [cytosol] -> ADP [cytosol] + L-Cysteine [cytosol] + H+ [cytosol] + Phosphate [cytosol]
   Genes: k141_14_32 or k141_21_24 or k141_48_82 or k141_66_33 or (k141_14_32 and k141_14_34)
   Rhea 29783, 29784; MetaNetX MNXR97025

27. D-alanine transport via proton symport
   D-Alanine [extracellular space] + H+ [extracellular space] -> D-Alanine [cytosol] + H+ [cytosol]
   Genes: k141_16_36 or k141_16_40
   Rhea 28903, 28904; MetaNetX MNXR97135

28. Dextrin transport in via proton symport
   Dextrin [extracellular space] + H+ [extracellular space] -> Dextrin [cytosol] + H+ [cytosol]
   MetaNetX MNXR97260

29. Dipeptide transport via ABC system  ala asp
   Ala L asp L [extracellular space] + ATP [cytosol] + H2O [cytosol] -> ADP [cytosol] + Ala L asp L [cytosol] + H+ [cytosol] + Phosphate [cytosol]
   Genes: k141_5_51 and k141_5_88 and k141_5_89
   Rhea 37263, 37264; MetaNetX MNXR97467

30. Dipeptide transport via ABC system  gly glu
   ATP [cytosol] + Gly glu L [extracellular space] + H2O [cytosol] -> ADP [cytosol] + Gly glu L [cytosol] + H+ [cytosol] + Phosphate [cytosol]
   Genes: k141_5_51 and k141_5_88 and k141_5_89
   MetaNetX MNXR97468

31. Dipeptide transport via ABC system  met ala
   ATP [cytosol] + H2O [cytosol] + Met L ala L C8H16N2O3S [extracellular space] -> ADP [cytosol] + H+ [cytosol] + Met L ala L C8H16N2O3S [cytosol] + Phosphate [cytosol]
   Genes: k141_5_51 and k141_5_88 and k141_5_89
   MetaNetX MNXR97470

32. Dipeptide transport via ABC system  gly asp
   ATP [cytosol] + Gly asp L [extracellular space] + H2O [cytosol] -> ADP [cytosol] + Gly asp L [cytosol] + H+ [cytosol] + Phosphate [cytosol]
   Genes: k141_5_51 and k141_5_88 and k141_5_89
   MetaNetX MNXR142734

33. Dipeptide transport via ABC system  gly pro L
   ATP [cytosol] + Gly pro L C7H12N2O3 [extracellular space] + H2O [cytosol] -> ADP [cytosol] + Gly pro L C7H12N2O3 [cytosol] + H+ [cytosol] + Phosphate [cytosol]
   Genes: k141_5_51 and k141_5_88 and k141_5_89
   MetaNetX MNXR97472

34. Dipeptide transport via ABC system  cgly
   ATP [cytosol] + Cys Gly [extracellular space] + H2O [cytosol] -> ADP [cytosol] + Cys Gly [cytosol] + H+ [cytosol] + Phosphate [cytosol]
   Genes: k141_5_51 and k141_5_88 and k141_5_89
   MetaNetX MNXR96656

35. Dipeptide transport via ABC system  ala glu
   Ala L glu L [extracellular space] + ATP [cytosol] + H2O [cytosol] -> ADP [cytosol] + Ala L glu L [cytosol] + H+ [cytosol] + Phosphate [cytosol]
   Genes: k141_5_51 and k141_5_88 and k141_5_89
   MetaNetX MNXR97474

36. Dipeptide transport via ABC system  gly asn
   ATP [cytosol] + Gly asn L [extracellular space] + H2O [cytosol] -> ADP [cytosol] + Gly asn L [cytosol] + H+ [cytosol] + Phosphate [cytosol]
   Genes: k141_5_51 and k141_5_88 and k141_5_89
   MetaNetX MNXR97479

37. 5-Deoxy-D-ribose transport by diffusion
   5'-deoxyribose [cytosol] -> 5'-deoxyribose [extracellular space]

38. D-serine transport via proton symport
   H+ [extracellular space] + D-Serine [extracellular space] -> H+ [cytosol] + D-Serine [cytosol]
   Genes: k141_16_36 or k141_16_40
   MetaNetX MNXR97798

39. 1-deoxy-d-xyluose transport
   1-deoxy-D-xylulose [extracellular space] <-> 1-deoxy-D-xylulose [periplasm]
   Rhea 28446, 28447; MetaNetX MNXR97833

40. Iron (II) transport via ABC system
   ATP [cytosol] + Fe2+ [extracellular space] + H2O [cytosol] -> ADP [cytosol] + Fe2+ [cytosol] + H+ [cytosol] + Phosphate [cytosol]
   Genes: k141_26_19 or k141_26_63 or k141_32_12
   MetaNetX MNXR99504

41. Iron (III) transport via ABC system, EC 3.6.3.30
   ATP [cytosol] + Iron (Fe3+) [extracellular space] + H2O [cytosol] -> ADP [cytosol] + Iron (Fe3+) [cytosol] + H+ [cytosol] + Phosphate [cytosol]
   Genes: k141_12_53 or k141_21_30 or k141_26_19 or k141_26_63 or k141_28_100
   Rhea 12332, 12333; MetaNetX MNXR99525

42. Ferric iron uptake, plasma membrane
   Iron (Fe3+) [extracellular space] <-> Iron (Fe3+) [cytosol]
   Genes: k141_28_6
   Rhea 34971, 34972; MetaNetX MNXR99522

43. Iron  III  dicitrate transport via ABC system
   ATP [cytosol] + 2 Citrate [extracellular space] + Iron (Fe3+) [extracellular space] + H2O [cytosol] -> ADP [cytosol] + 2 Citrate [cytosol] + Iron (Fe3+) [cytosol] + H+ [cytosol] + Phosphate [cytosol]
   Genes: k141_19_81 or k141_26_19
   MetaNetX MNXR99538

44. Formate transport in via proton symport
   Formate [extracellular space] + H+ [extracellular space] -> Formate [cytosol] + H+ [cytosol]
   Genes: k141_26_51
   MetaNetX MNXR99621

45. D-fructose transport via PEP:Pyr PTS
   D-Fructose [extracellular space] + Phosphoenolpyruvate [cytosol] -> D-Fructose 1-phosphate [cytosol] + Pyruvate [cytosol]
   Genes: k141_28_49
   MetaNetX MNXR99661

46. D-fructose transport in via proton symport (periplasm)
   D-Fructose [periplasm] + H+ [periplasm] -> D-Fructose [cytosol] + H+ [cytosol]
   Genes: k141_19_138
   MetaNetX MNXR99664

47. Galactitol transport via PEP:Pyr PTS
   Galactitol [extracellular space] + Phosphoenolpyruvate [cytosol] -> Galactitol 1-phosphate [cytosol] + Pyruvate [cytosol]
   Genes: k141_28_49
   MetaNetX MNXR100018

48. D-galactose transport via ABC system, EC 3.6.3.17
   ATP [cytosol] + D-Galactose [extracellular space] + H2O [cytosol] -> ADP [cytosol] + D-Galactose [cytosol] + H+ [cytosol] + Phosphate [cytosol]
   Genes: k141_19_130 or k141_48_94
   MetaNetX MNXR100023

49. D galactose transport in via proton symport
   D-Galactose [extracellular space] + H+ [extracellular space] -> D-Galactose [cytosol] + H+ [cytosol]
   Genes: k141_10_15 or k141_19_138 or k141_74_18
   Rhea 29019, 29020; MetaNetX MNXR100026

50. D-glucosamine transport via PEP:Pyr PTS
   D-Glucosamine [extracellular space] + Phosphoenolpyruvate [cytosol] -> D-Glucosamine 6-phosphate [cytosol] + Pyruvate [cytosol]
   Genes: k141_19_137 or k141_28_49
   MetaNetX MNXR100034

51. D-glucose transport via ABC system, EC 3.6.3.17
   ATP [cytosol] + D-Glucose [extracellular space] + H2O [cytosol] -> ADP [cytosol] + D-Glucose [cytosol] + H+ [cytosol] + Phosphate [cytosol]
   Genes: k141_19_130 or (k141_10_12 and k141_28_36) or (k141_28_36 and k141_62_6) or (k141_10_14 and k141_19_63 and k141_5_32 and k141_62_6)
   MetaNetX MNXR100236

52. D-glucose transport via PEP:Pyr PTS
   D-Glucose [extracellular space] + Phosphoenolpyruvate [cytosol] -> D-Glucose 6-phosphate [cytosol] + Pyruvate [cytosol]
   Genes: k141_19_137 or k141_28_49 or (k141_19_137 and k141_28_49)
   MetaNetX MNXR100237

53. L-glutamine transport via ABC system, EC 3.6.3.21
   ATP [cytosol] + L-Glutamine [extracellular space] + H2O [cytosol] -> ADP [cytosol] + L-Glutamine [cytosol] + H+ [cytosol] + Phosphate [cytosol]
   Genes: k141_14_32 or k141_21_24 or k141_26_156 or k141_48_82 or k141_66_33 or (k141_14_33 and k141_66_33) or (k141_26_156 and k141_48_83) or (k141_48_82 and k141_66_32) or (k141_14_32 and k141_14_33 and k141_14_34 and k141_14_35) or (k141_14_32 and k141_48_82 and k141_48_83 and k141_48_84)
   Rhea 29895, 29896; MetaNetX MNXR100258

54. Glucan transport via ATP transporter
   ATP [cytosol] + Beta-1,3/1,4-glucan (Barley, n=6, Glc beta1->3,4 Glc) [extracellular space] + H2O [cytosol] -> ADP [cytosol] + Beta-1,3/1,4-glucan (Barley, n=6, Glc beta1->3,4 Glc) [cytosol] + H+ [cytosol] + Phosphate [cytosol]
   MetaNetX MNXR100279

55. Glucan transport via ATP transporter
   ATP [cytosol] + Beta-1,3/1,4-glucan (Barley, n=4, Glc beta1->3,4 Glc) [extracellular space] + H2O [cytosol] -> ADP [cytosol] + Beta-1,3/1,4-glucan (Barley, n=4, Glc beta1->3,4 Glc) [cytosol] + H+ [cytosol] + Phosphate [cytosol]
   MetaNetX MNXR100280

56. L-glutamate transport via ABC system, EC 3.6.3.21
   ATP [cytosol] + L-Glutamate [extracellular space] + H2O [cytosol] -> ADP [cytosol] + L-Glutamate [cytosol] + H+ [cytosol] + Phosphate [cytosol]
   Genes: k141_14_32 or k141_21_24 or k141_48_82 or k141_66_33 or (k141_14_32 and k141_48_82) or (k141_48_82 and k141_66_32)
   Rhea 29035, 29036; MetaNetX MNXR100299

57. Glycine betaine transport via ABC system
   ATP [cytosol] + Glycine betaine [extracellular space] + H2O [cytosol] -> ADP [cytosol] + Glycine betaine [cytosol] + H+ [cytosol] + Phosphate [cytosol]
   Genes: k141_19_93 or k141_41_70 or k141_48_14 or (k141_39_32 and k141_41_9 and k141_63_57)
   Rhea 32783, 32784; MetaNetX MNXR100314

58. Sn-Glycerol 3-phosphate transport via ABC system, EC 3.6.3.20
   ATP [cytosol] + Glycerol 3-phosphate [extracellular space] + H2O [cytosol] -> ADP [cytosol] + Glycerol 3-phosphate [cytosol] + H+ [cytosol] + Phosphate [cytosol]
   Genes: (k141_5_32 and k141_8_8) or (k141_19_130 and k141_19_63 and k141_62_6)
   Rhea 21668, 21669; MetaNetX MNXR100320

59. Glycine transport via ABC system
   ATP [cytosol] + Glycine [periplasm] + H2O [cytosol] -> ADP [cytosol] + Glycine [cytosol] + H+ [cytosol] + Phosphate [cytosol]
   Genes: (k141_14_33 and k141_48_82 and k141_48_84) or (k141_19_44 and k141_19_45 and k141_19_46 and k141_19_47)
   MetaNetX MNXR100367

60. Glutathione transport
   ATP [cytosol] + Reduced glutathione [extracellular space] + H2O [cytosol] -> ADP [cytosol] + Reduced glutathione [cytosol] + H+ [cytosol] + Phosphate [cytosol]
   Genes: k141_5_51 or (k141_14_32 and k141_14_34) or (k141_14_32 and k141_48_82) or (k141_5_51 and k141_5_89) or (k141_5_51 and k141_5_90) or (k141_26_181 and k141_26_182 and k141_5_51) or (k141_5_51 and k141_5_89 and k141_5_90)

61. H2s transport (diffusion)
   Hydrogen sulfide [cytosol] <-> Hydrogen sulfide [extracellular space]
   Genes: none (spontaneous)
   MetaNetX MNXR100494

62. Hexanesulfonate transport via ABC system
   ATP [cytosol] + H2O [cytosol] + Hexanesulfonate [extracellular space] -> ADP [cytosol] + H+ [cytosol] + Hexanesulfonate [cytosol] + Phosphate [cytosol]
   Genes: k141_28_153
   MetaNetX MNXR100620

63. L-histidine transport via ABC system, EC 3.6.3.21
   ATP [cytosol] + H2O [cytosol] + L-Histidine [extracellular space] -> ADP [cytosol] + H+ [cytosol] + L-Histidine [cytosol] + Phosphate [cytosol]
   Genes: k141_14_32 or k141_21_24 or k141_48_82 or k141_66_33
   Rhea 29891, 29892; MetaNetX MNXR100644

64. L histidine reversible transport via proton symport
   H+ [extracellular space] + L-Histidine [extracellular space] -> H+ [cytosol] + L-Histidine [cytosol]
   Genes: k141_63_39
   Rhea 37047, 37048; MetaNetX MNXR100645

65. Hydroxymethl pyrimidine phosphate ABC transport
   4-Amino-5-hydroxymethyl-2-methylpyrimidine [extracellular space] + ATP [cytosol] + H2O [cytosol] -> 4-Amino-5-hydroxymethyl-2-methylpyrimidine [cytosol] + ADP [cytosol] + H+ [cytosol] + Phosphate [cytosol]
   Genes: k141_26_95

66. Indoleacetaldehyde transport  extracellular
   Indole 3 acetaldehyde [cytosol] <-> Indole 3 acetaldehyde [extracellular space]
   MetaNetX MNXR100791

67. L-isoleucine transport via ABC system
   ATP [cytosol] + H2O [cytosol] + L-Isoleucine [extracellular space] -> ADP [cytosol] + H+ [cytosol] + L-Isoleucine [cytosol] + Phosphate [cytosol]
   Genes: k141_14_32 or k141_21_24 or k141_48_82 or k141_66_33 or (k141_19_44 and k141_19_45 and k141_19_46 and k141_19_47)
   Rhea 29819, 29820; MetaNetX MNXR100821

68. L isoleucine reversible transport via proton symport
   H+ [extracellular space] + L-Isoleucine [extracellular space] -> H+ [cytosol] + L-Isoleucine [cytosol]
   Genes: k141_19_101 or k141_39_8 or (k141_19_101 and k141_19_102)
   MetaNetX MNXR100822

69. Myo-Inositol transport (transport mechanism unknown - evidence from biolog data)
   Myo-Inositol [extracellular space] <-> Myo-Inositol [cytosol]

70. Inositol transport in via ABC transport
   ATP [cytosol] + H2O [cytosol] + Myo-Inositol [extracellular space] -> ADP [cytosol] + H+ [cytosol] + Myo-Inositol [cytosol] + Phosphate [cytosol]
   Genes: k141_62_6
   MetaNetX MNXR100846

71. Inositol transport in via proton symport
   H+ [extracellular space] + Myo-Inositol [extracellular space] -> H+ [cytosol] + Myo-Inositol [cytosol]
   Genes: k141_10_15 or k141_19_138 or k141_5_81
   MetaNetX MNXR100841

72. Lactose transport via ABC system (import)
   ATP [cytosol] + H2O [cytosol] + Lactose [extracellular space] -> ADP [cytosol] + H+ [cytosol] + Lactose [cytosol] + Phosphate [cytosol]
   Genes: (k141_10_12 and k141_28_36) or (k141_26_191 and k141_8_8)
   MetaNetX MNXR101024

73. Cysteate transport via ABC system
   L-Cysteate [extracellular space] + ATP [cytosol] + H2O [cytosol] -> L-Cysteate [cytosol] + ADP [cytosol] + H+ [cytosol] + Phosphate [cytosol]
   Genes: k141_28_153
   MetaNetX MNXR101033

74. L-leucine transport via ABC system
   ATP [cytosol] + H2O [cytosol] + L-Leucine [extracellular space] -> ADP [cytosol] + H+ [cytosol] + L-Leucine [cytosol] + Phosphate [cytosol]
   Genes: k141_14_32 or k141_21_24 or k141_48_82 or k141_66_33 or (k141_19_44 and k141_19_45 and k141_19_46 and k141_19_47)
   Rhea 29807, 29808; MetaNetX MNXR101054

75. L-leucine transport in via sodium symport
   L-Leucine [periplasm] + Sodium [periplasm] <-> L-Leucine [cytosol] + Sodium [cytosol]
   Genes: k141_39_8
   Rhea 29263, 29264; MetaNetX MNXR101056

76. L leucine reversible transport via proton symport
   H+ [extracellular space] + L-Leucine [extracellular space] -> H+ [cytosol] + L-Leucine [cytosol]
   Genes: k141_19_101 or k141_26_172 or k141_39_8 or (k141_19_101 and k141_19_102)
   MetaNetX MNXR101055

77. Lipoate transport via proton symport
   H+ [extracellular space] + Lipoate [extracellular space] -> H+ [cytosol] + Lipoate [cytosol]
   Genes: k141_29_12

78. Laminoribiose transport via ABC-transporter
   ATP [cytosol] + H2O [cytosol] + Laminaribiose [extracellular space] -> ADP [cytosol] + H+ [cytosol] + Laminaribiose [cytosol] + Phosphate [cytosol]
   Genes: k141_19_130
   MetaNetX MNXR101099

79. MALTHPabc
   ATP [cytosol] + H2O [cytosol] + Maltoheptaose [extracellular space] -> ADP [cytosol] + H+ [cytosol] + Maltoheptaose [cytosol] + Phosphate [cytosol]
   Genes: k141_28_36 and k141_62_6
   MetaNetX MNXR101352

80. Maltohexaose transport via ABC system
   ATP [cytosol] + H2O [cytosol] + Maltohexaose [extracellular space] -> ADP [cytosol] + H+ [cytosol] + Maltohexaose [cytosol] + Phosphate [cytosol]
   Genes: k141_19_130 and k141_26_186 and k141_62_6
   MetaNetX MNXR101353

81. Maltotriose transport via ABC system, EC 3.6.3
   ATP [cytosol] + H2O [cytosol] + Maltotriose [extracellular space] -> ADP [cytosol] + H+ [cytosol] + Maltotriose [cytosol] + Phosphate [cytosol]
   Genes: k141_19_130 or (k141_19_130 and k141_26_186 and k141_62_6)
   MetaNetX MNXR101358

82. Maltose transport via ABC system, EC 3.6.3.19
   ATP [cytosol] + H2O [cytosol] + Maltose [extracellular space] -> ADP [cytosol] + H+ [cytosol] + Maltose [cytosol] + Phosphate [cytosol]
   Genes: k141_19_130 or k141_62_6 or (k141_10_12 and k141_28_36) or (k141_13_12 and k141_19_63) or (k141_19_130 and k141_19_63) or (k141_19_130 and k141_26_186) or (k141_28_36 and k141_28_37) or (k141_28_36 and k141_62_6) or (k141_28_37 and k141_5_31) or (k141_10_14 and k141_19_63 and k141_5_32 and k141_62_6)
   Rhea 22132, 22133; MetaNetX MNXR101362

Subsystem: Transport